Threonine and Lysine Metabolism in Escherichia coli (genome 562.61628)
Subsystem of BiGGr 562_61628, a genome-scale metabolic model of Escherichia coli (genome 562.61628). It holds 19 reactions and 25 genes.
The model file names no subsystems; reactions are grouped by the subsystem or pathway that their identifiers have in BiGG, VMH, KEGG or MetaCyc, so a group may be only a fragment of its pathway.

1. succinyl-diaminopimelate desuccinylase (SDPDS), EC 3.5.1.18
   H2O + N-(3-carboxylatopropionyl)-LL-2,6-diaminopimelate(2-) => (2S,6S)-2,6-diaminopimelic acid dizwitterion + succinate(2-)  (cytosol)
   Genes: BDJGFDGB_05010

2. diaminopimelate epimerase (DAPE), EC 5.1.1.7
   (2S,6S)-2,6-diaminopimelic acid dizwitterion <=> meso-2,6-diaminopimelic acid dizwitterion  (cytosol)
   Genes: BDJGFDGB_01396

3. diaminopimelate decarboxylase (DAPDC), EC 4.1.1.20
   meso-2,6-diaminopimelic acid dizwitterion + hydron => CO2 + L-lysinium(1+)  (cytosol)
   Genes: BDJGFDGB_00261

4. lysine 2,3-aminomutase (LYSAM), EC 5.4.3.2
   L-lysinium(1+) <=> (3S)-3,6-diammoniohexanoate  (cytosol)
   Genes: BDJGFDGB_01783

5. lysine decarboxylase (LYSDC), EC 4.1.1.18
   hydron + L-lysinium(1+) => cadaverine(2+) + CO2  (cytosol)
   Genes: BDJGFDGB_02266 or BDJGFDGB_01766

6. homoserine kinase (HSK), EC 2.7.1.39
   ATP(4-) + L-homoserine => ADP(3-) + hydron + O-phosphonato-L-homoserine(2-)  (cytosol)
   Genes: BDJGFDGB_02066

7. aspartate kinase (ASPK), EC 2.7.2.4
   L-aspartate(1-) + ATP(4-) <=> 4-phosphonato-L-aspartic acid(2-) + ADP(3-)  (cytosol)
   Genes: BDJGFDGB_02065 or BDJGFDGB_01545 or BDJGFDGB_01647

8. aspartate-semialdehyde dehydrogenase (ASAD), EC 1.2.1.11
   L-aspartic acid 4-semialdehyde + NADP(3-) + phosphate <=> 4-phosphonato-L-aspartic acid(2-) + hydron + NADPH(4-)  (cytosol)
   Genes: BDJGFDGB_00941

9. dihydrodipicolinate reductase (NADPH) (DHDPRy), EC 1.3.1.26
   (S)-2,3-dihydrodipicolinate(2-) + hydron + NADPH(4-) => NADP(3-) + (S)-2,3,4,5-tetrahydrodipicolinate(2-)  (cytosol)
   Genes: BDJGFDGB_02095

10. homoserine dehydrogenase (NADPH) (HSDy), EC 1.1.1.3
   L-homoserine + NADP(3-) <=> L-aspartic acid 4-semialdehyde + hydron + NADPH(4-)  (cytosol)
   Genes: BDJGFDGB_01545 or BDJGFDGB_02065

11. dihydrodipicolinate synthase (DHDPS)
   L-aspartic acid 4-semialdehyde + pyruvate => (S)-2,3-dihydrodipicolinate(2-) + 2 H2O + hydron  (cytosol)
   Genes: BDJGFDGB_05017

12. L-allo-threonine dehydrogenase (ATHRDHr), EC 1.1.1.381
   L-allothreonine zwitterion + NADP(3-) <=> L-2-amino-3-oxobutanoic acid + hydron + NADPH(4-)  (cytosol)
   Genes: BDJGFDGB_03853

13. L-2-amino-3-oxobutanoate decarboxylation (spontaneous) (AOBUTDs), EC 1.1.1.381
   L-2-amino-3-oxobutanoic acid + hydron => ammonioacetone + CO2  (cytosol)
   Genes: none (spontaneous)

14. aminopropanol dehydrogenase reversible (APPLDHr), EC 1.1.1.75, 2.3.1.37
   ammonioacetone + hydron + NADH(2-) <=> (2R)-2-hydroxypropylammonium + NAD(1-)  (cytosol)
   Genes: BDJGFDGB_01553

15. tetrahydrodipicolinate succinylase (THDPS), EC 2.3.1.117
   H2O + succinyl-CoA(5-) + (S)-2,3,4,5-tetrahydrodipicolinate(2-) => coenzyme A(4-) + L-2-succinylamino-6-oxoheptanedioate(3-)  (cytosol)
   Genes: BDJGFDGB_02241

16. succinyldiaminopimelate transaminase (SDPTA), EC 2.6.1.17
   2-oxoglutarate(2-) + N-(3-carboxylatopropionyl)-LL-2,6-diaminopimelate(2-) <=> L-glutamate(1-) + L-2-succinylamino-6-oxoheptanedioate(3-)  (cytosol)
   Genes: BDJGFDGB_00851 or BDJGFDGB_03504 or BDJGFDGB_04118 or BDJGFDGB_00049 or BDJGFDGB_03108

17. phospho-L-threonine phosphatase (periplasmic) (PTHRpp), EC 3.1.3
   H2O + O-phosphonato-L-threonine(2-) => phosphate + L-threonine zwitterion  (periplasm)
   Genes: BDJGFDGB_01682 or BDJGFDGB_02526

18. L-allo-Threonine Aldolase (THRA2)
   L-allothreonine zwitterion => acetaldehyde + glycine  (cytosol)
   Genes: BDJGFDGB_05102 or BDJGFDGB_03070

19. Threonine aldolase (THRA), EC 4.1.2.48, 4.1.2.5
   L-threonine zwitterion => acetaldehyde + glycine  (cytosol)
   Genes: BDJGFDGB_05102 or BDJGFDGB_03070

Genes: BDJGFDGB_01783, BDJGFDGB_05010, BDJGFDGB_01396, BDJGFDGB_02095, BDJGFDGB_02066, BDJGFDGB_00851, BDJGFDGB_03504, BDJGFDGB_04118, BDJGFDGB_00049, BDJGFDGB_03108, BDJGFDGB_05017, BDJGFDGB_02065, BDJGFDGB_01545, BDJGFDGB_01647, BDJGFDGB_00941, BDJGFDGB_00261, BDJGFDGB_01682, BDJGFDGB_02526, BDJGFDGB_02266, BDJGFDGB_01766, BDJGFDGB_02241, BDJGFDGB_05102, BDJGFDGB_03070, BDJGFDGB_03853, BDJGFDGB_01553